Pathway: Metabolic pathways - Latimeria chalumnae (coelacanth) (part 8 of 13)
KEGG pathway lcm01100
Organism: Latimeria chalumnae (coelacanth) (Eukaryotes > Animals > Fishes > Coelacanthiformes)
The steps and any description are KEGG's general ones. This genome's genes are matched to them by orthology.

[Further reactions]
  L-Cystine <=> Thiocysteine. L-Cystine + H2O <=> Pyruvate + Ammonia + Thiocysteine (R02408, EC 4.4.1.1, 4.4.1.13). Catalysed by kynurenine---oxoglutarate transaminase / cysteine-S-conjugate beta-lyase / glutamine---phenylpyruvate transaminase: KYAT1, KYAT3; cystathionine gamma-lyase: CTH, 102360189.
  L-Cysteate <=> 3-Sulfopyruvate. L-Cysteate + 2-Oxoglutarate <=> 3-Sulfopyruvate + L-Glutamate (R02433, EC 2.6.1.1). Catalysed by aspartate aminotransferase, cytoplasmic: GOT1L1, GOT1; aspartate aminotransferase, mitochondrial: GOT2.
  Pyruvate <=> Mercaptopyruvate. Mercaptopyruvate + Thioredoxin <=> Hydrogen sulfide + Pyruvate + Thioredoxin disulfide (R03105, EC 2.8.1.2). Catalysed by thiosulfate/3-mercaptopyruvate sulfurtransferase: MPST (102365609).
  Mercaptopyruvate <=> L-Cysteine. L-Cysteine + 2-Oxoglutarate <=> Mercaptopyruvate + L-Glutamate (R00895, EC 2.6.1.3). Catalysed by cysteine transaminase: CISD1 (102363574).
  3-Sulfinylpyruvate <=> 3-Sulfino-L-alanine. 3-Sulfino-L-alanine + 2-Oxoglutarate <=> 3-Sulfinylpyruvate + L-Glutamate (R02619, EC 2.6.1.1). Catalysed by aspartate aminotransferase, cytoplasmic: GOT1L1, GOT1; aspartate aminotransferase, mitochondrial: GOT2.
  3-Sulfino-L-alanine <=> L-Cysteine. L-Cysteine + Oxygen <=> 3-Sulfino-L-alanine (R00893, EC 1.13.11.20). Catalysed by cysteine dioxygenase: CDO1 (102361149).
  L-Cysteine + [Enzyme]-cysteine <=> [Enzyme]-S-sulfanylcysteine. [Enzyme]-cysteine + L-Cysteine <=> [Enzyme]-S-sulfanylcysteine + L-Alanine (R07460, EC 2.8.1.7). Catalysed by cysteine desulfurase: NFS1 (102356707).
  3-Sulfino-L-alanine <=> Hypotaurine. 3-Sulfino-L-alanine <=> Hypotaurine + CO2 (R02466, EC 4.1.1.15, 4.1.1.29). Catalysed by glutamate decarboxylase: GAD2, GAD1A, 102358421; sulfinoalanine decarboxylase / aspartate 1-decarboxylase: CSAD, GADL1.
  Taurine <=> L-Cysteate. L-Cysteate <=> Taurine + CO2 (R01682, EC 4.1.1.15, 4.1.1.29). Catalysed by glutamate decarboxylase: GAD2, GAD1A, 102358421; sulfinoalanine decarboxylase / aspartate 1-decarboxylase: CSAD, GADL1.
  Mercaptopyruvate <=> L-Cysteine. L-Cysteine + 2-Oxoglutarate <=> Mercaptopyruvate + Glutamate (R00896, EC 2.6.1.1). Catalysed by aspartate aminotransferase, cytoplasmic: GOT1L1, GOT1; aspartate aminotransferase, mitochondrial: GOT2.
  Phosphoenolpyruvate <=> Pyruvate. Nucleoside triphosphate + Pyruvate <=> NDP + Phosphoenolpyruvate (R02320, EC 2.7.1.40). Catalysed by pyruvate kinase: PKM; pyruvate kinase isozymes R/L: PKLR.
  Oxaloacetate <=> L-Aspartate. L-Aspartate + H2O + Oxygen <=> Oxaloacetate + Ammonia + Hydrogen peroxide (R00357, EC 1.4.3.2). Catalysed by L-amino-acid oxidase: 102345877, 102355982, 102367420.
  2-Oxoglutarate <=> Succinyl-CoA. 2-Oxoglutarate + CoA + NAD+ <=> Succinyl-CoA + CO2 + NADH + H+ (R08549, EC 1.2.1.105). Catalysed by 2-oxoglutarate dehydrogenase E1 component: OGDHB, OGDHL; dihydrolipoyl dehydrogenase: DLDH; 2-oxoglutarate dehydrogenase E2 component (dihydrolipoamide succinyltransferase): DLST.
  D-Glutamate <=> D-Glutamine. D-Glutamine + H2O <=> D-Glutamate + Ammonia (R01579, EC 3.5.1.2). Catalysed by glutaminase: GLS2, GLSB, GLSL.
  D-Glutamate <=> 5-Oxo-D-proline. D-Glutamate <=> 5-Oxo-D-proline + H2O (R01583, EC 4.2.1.48). Catalysed by D-glutamate cyclase: DGLUCY (102346195).
  trans,trans-Farnesyl diphosphate <=> Squalene. 2 trans,trans-Farnesyl diphosphate + NADPH + H+ <=> Squalene + 2 Diphosphate + NADP+ (R06223, EC 2.5.1.21). Catalysed by farnesyl-diphosphate farnesyltransferase: FDFT1.
  Lanosterol <=> 4,4-Dimethyl-5alpha-cholesta-8,14,24-trien-3beta-ol. Lanosterol + 6 Reduced ferredoxin + 6 H+ + 3 Oxygen <=> 4,4-Dimethyl-5alpha-cholesta-8,14,24-trien-3beta-ol + Formate + 6 Oxidized ferredoxin + 4 H2O (R12323, EC 1.14.15.36). Catalysed by sterol 14alpha-demethylase: CYP51A1.
  Zymosterol <=> 5alpha-Cholesta-7,24-dien-3beta-ol (R04804, EC 5.3.3.5). Catalysed by cholestenol Delta-isomerase: EBP.
  Desmosterol <=> Cholesterol. Cholesterol + NADP+ <=> Desmosterol + H+ + NADPH (R01457, EC 1.3.1.72). Catalysed by Delta24-sterol reductase: DHCR24.
  7-Dehydrodesmosterol <=> 7-Dehydrocholesterol. 7-Dehydrodesmosterol + NADPH + H+ <=> 7-Dehydrocholesterol + NADP+ (R07507, EC 1.3.1.72). Catalysed by Delta24-sterol reductase: DHCR24.
  Lathosterol <=> 5alpha-Cholesta-7,24-dien-3beta-ol. Lathosterol + NADP+ <=> 5alpha-Cholesta-7,24-dien-3beta-ol + NADPH + H+ (R05703, EC 1.3.1.72). Catalysed by Delta24-sterol reductase: DHCR24.
  2-Methylpropanoyl-CoA <=> 2-Methylprop-2-enoyl-CoA. 2-Methylpropanoyl-CoA + Acceptor <=> 2-Methylprop-2-enoyl-CoA + Reduced acceptor (R02661, EC 1.3.8.1, 1.3.8.5, 1.3.8.7, 1.3.99.-). Catalysed by butyryl-CoA dehydrogenase: ACADS; acyl-CoA dehydrogenase: ACADM; short-chain 2-methylacyl-CoA dehydrogenase: ACADSB; isobutyryl-CoA dehydrogenase: ACAD8 (102351216).
  2-Methylprop-2-enoyl-CoA <=> (S)-3-Hydroxyisobutyryl-CoA. 2-Methylprop-2-enoyl-CoA + H2O <=> (S)-3-Hydroxyisobutyryl-CoA (R04224, EC 4.2.1.17). Catalysed by enoyl-CoA hydratase: ECHS1; enoyl-CoA hydratase / 3-hydroxyacyl-CoA dehydrogenase / 3,2-trans-enoyl-CoA isomerase: EHHADH; enoyl-CoA hydratase / long-chain 3-hydroxyacyl-CoA dehydrogenase: HADHA.
  (S)-3-Hydroxyisobutyryl-CoA <=> (S)-3-Hydroxyisobutyrate. (S)-3-Hydroxyisobutyryl-CoA + H2O <=> CoA + (S)-3-Hydroxyisobutyrate (R05064, EC 3.1.2.4). Catalysed by 3-hydroxyisobutyryl-CoA hydrolase: HIBCH.
  (S)-3-Hydroxyisobutyrate <=> (S)-Methylmalonate semialdehyde. (S)-3-Hydroxyisobutyrate + NAD+ <=> (S)-Methylmalonate semialdehyde + NADH + H+ (R05066, EC 1.1.1.31). Catalysed by 3-hydroxyisobutyrate dehydrogenase: HIBADHB (102346375).
  (S)-Methylmalonate semialdehyde <=> Propanoyl-CoA. (S)-Methylmalonate semialdehyde + CoA + NAD+ <=> Propanoyl-CoA + CO2 + NADH + H+ (R00935, EC 1.2.1.27). Catalysed by malonate-semialdehyde dehydrogenase (acetylating) / methylmalonate-semialdehyde dehydrogenase: ALDH6A1.
  (S)-Methylmalonate semialdehyde <=> Methylmalonate. (S)-Methylmalonate semialdehyde + NAD+ + H2O <=> Methylmalonate + NADH + H+ (R03869, EC 1.2.1.3). Catalysed by aldehyde dehydrogenase (NAD+): ALDH3A2B, ALDH1B1, ALDH16A1, ALDH2; aldehyde dehydrogenase family 9 member A1: ALDH9A1A.1; aldehyde dehydrogenase family 7 member A1: ALDH7A1.
  (S)-Methylmalonate semialdehyde <=> Methylmalonate. Methylmalonate + Hydrogen peroxide <=> (S)-Methylmalonate semialdehyde + Oxygen + H2O (R03871, EC 1.2.3.1). Catalysed by aldehyde oxidase: AOX1, 102358967.
  (S)-Methylmalonate semialdehyde <=> L-3-Aminoisobutanoate. L-3-Aminoisobutanoate + 2-Oxoglutarate <=> (S)-Methylmalonate semialdehyde + L-Glutamate (R04188, EC 2.6.1.22). Catalysed by 4-aminobutyrate aminotransferase / (S)-3-amino-2-methylpropionate transaminase: ABAT.
  2-Methylpropanoyl-CoA <=> [Dihydrolipoyllysine-residue (2-methylpropanoyl)transferase] S-(2-methylpropanoyl)dihydrolipoyllysine. 2-Methylpropanoyl-CoA + Enzyme N6-(dihydrolipoyl)lysine <=> CoA + [Dihydrolipoyllysine-residue (2-methylpropanoyl)transferase] S-(2-methylpropanoyl)dihydrolipoyllysine (R02662, EC 2.3.1.168). Catalysed by 2-oxoisovalerate dehydrogenase E2 component (dihydrolipoyl transacylase): DBT.
  (9Z,12Z,15Z)-Octadecatrienoic acid <=> Phosphatidylcholine. Phosphatidylcholine + H2O <=> 1-Acyl-sn-glycero-3-phosphocholine + (9Z,12Z,15Z)-Octadecatrienoic acid (R07859, EC 3.1.1.4). Catalysed by secretory phospholipase A2: PLA2G1B (102349782), PROCA1 (102352291), PLA2G12A (102357850), PLA2G3 (102358385), PLA2G10 (102359105), PLA2G1B (102359454), PLA2G12B (102364649), 106703488, 106705077; phospholipase B1, membrane-associated: PLB1 (102359766), 106702515; cytosolic phospholipase A2: 102351206, PLA2G4A (102352898), PLA2G4F (102356324), 102360293.
  Phosphatidylcholine <=> Phosphatidate. Phosphatidylcholine + H2O <=> Phosphatidate + Choline (R01310, EC 3.1.4.4). Catalysed by phospholipase D1/2: PLD2 (102353212), PLD1 (102359218); phospholipase D3/4: PLD4 (102345980), PLD3 (102359839), 102361756.
  Phosphatidylcholine <=> Phosphatidylserine. Phosphatidylcholine + L-Serine <=> Phosphatidylserine + Choline (R07377). Catalysed by phosphatidylserine synthase 1: PTDSS1B (102367168).
  Phenylpyruvate <=> 2-Hydroxyphenylacetate. Phenylpyruvate + Oxygen <=> 2-Hydroxyphenylacetate + CO2 (R01372, EC 1.13.11.27). Catalysed by 4-hydroxyphenylpyruvate dioxygenase: HPD, HPDA.
  Phenylpyruvate <=> 2-Hydroxy-3-phenylpropenoate (R01378, EC 5.3.2.1). Catalysed by phenylpyruvate tautomerase: MIF (102367089).
  L-Phenylalanine <=> Phenylpyruvate. L-Phenylalanine + H2O + Oxygen <=> Phenylpyruvate + Ammonia + Hydrogen peroxide (R00689, EC 1.4.3.2). Catalysed by L-amino-acid oxidase: 102345877, 102355982, 102367420.
  Phenylacetic acid <=> Phenylacetaldehyde. Phenylacetaldehyde + NAD+ + H2O <=> Phenylacetic acid + NADH + H+ (R02536, EC 1.2.1.5). Catalysed by aldehyde dehydrogenase (NAD(P)+): ALDH3B1.
  Phenylacetic acid <=> Phenylacetaldehyde. Phenylacetaldehyde + NADP+ + H2O <=> Phenylacetic acid + NADPH + H+ (R02537, EC 1.2.1.5). Catalysed by aldehyde dehydrogenase (NAD(P)+): ALDH3B1.
  3-Fumarylpyruvate <=> Fumarate + Pyruvate. 3-Fumarylpyruvate + H2O <=> Fumarate + Pyruvate (R01085, EC 3.7.1.5). Catalysed by acylpyruvate hydrolase: FAHD1 (102365680).
  Gentisate aldehyde <=> 2,5-Dihydroxybenzoate. 2,5-Dihydroxybenzoate + Hydrogen peroxide <=> Gentisate aldehyde + Oxygen + H2O (R02657, EC 1.2.3.1). Catalysed by aldehyde oxidase: AOX1, 102358967.
  L-Phenylalanine <=> Phenethylamine. L-Phenylalanine <=> Phenethylamine + CO2 (R00699, EC 4.1.1.28). Catalysed by aromatic-L-amino-acid/L-tryptophan decarboxylase: DDC, 102367294, 102367556.
  L-Phenylalanine <=> L-Tyrosine. Tetrahydrobiopterin + L-Phenylalanine + Oxygen <=> Dihydrobiopterin + L-Tyrosine + H2O (R01795, EC 1.14.16.1). Catalysed by phenylalanine-4-hydroxylase: PAH (102350205).
  L-Tyrosine + 3,4-Dihydroxy-L-phenylalanine <=> Dopaquinone. 3,4-Dihydroxy-L-phenylalanine + L-Tyrosine + Oxygen <=> Dopaquinone + 3,4-Dihydroxy-L-phenylalanine + H2O (R02078, EC 1.14.18.1). Catalysed by tyrosinase: TYR.
  3-(4-Hydroxyphenyl)pyruvate <=> 2-Hydroxy-3-(4-hydroxyphenyl)propenoate (R03342, EC 5.3.2.1). Catalysed by phenylpyruvate tautomerase: MIF.
  4-Hydroxyphenylacetaldehyde <=> 4-Hydroxyphenylacetate. 4-Hydroxyphenylacetaldehyde + NAD+ + H2O <=> 4-Hydroxyphenylacetate + NADH + H+ (R02695, EC 1.2.1.5). Catalysed by aldehyde dehydrogenase (NAD(P)+): ALDH3B1.
  4-Hydroxyphenylacetaldehyde <=> 4-Hydroxyphenylacetate. 4-Hydroxyphenylacetaldehyde + NADP+ + H2O <=> 4-Hydroxyphenylacetate + NADPH + H+ (R02697, EC 1.2.1.5). Catalysed by aldehyde dehydrogenase (NAD(P)+): ALDH3B1.
  Mandelonitrile <=> Prunasin. Prunasin + H2O <=> Mandelonitrile + D-Glucose (R02558, EC 3.2.1.21). Catalysed by beta-glucosidase: GBA3 (102367406).
  Prunasin <=> Amygdalin. Prunasin + D-Glucose <=> Amygdalin + H2O (R02985, EC 3.2.1.21). Catalysed by beta-glucosidase: GBA3.
  Quercetin <=> Isoquercitrin. Isoquercitrin + H2O <=> Quercetin + beta-D-Glucose (R13065, EC 3.2.1.21). Catalysed by beta-glucosidase: GBA3.
  4-Coumaryl alcohol <=> p-Hydroxyphenyl lignin (R04007, EC 1.11.1.7). Catalysed by peroxiredoxin 6: PRDX6 (102356486).
  Coniferyl alcohol <=> Guaiacyl lignin (R02596, EC 1.11.1.7). Catalysed by peroxiredoxin 6: PRDX6.
  Sinapyl alcohol <=> Syringyl lignin (R03919, EC 1.11.1.7). Catalysed by peroxiredoxin 6: PRDX6.
  cis-Aconitate <=> Itaconate. cis-Aconitate <=> Itaconate + CO2 (R02243, EC 4.1.1.6). Catalysed by aconitate decarboxylase: ACOD1 (102345136), IRG1L (102354684).
  Citrate <=> beta-Citryl-L-glutamate. ATP + Citrate + L-Glutamate <=> ADP + Orthophosphate + beta-Citryl-L-glutamate (R10677, EC 6.3.1.17). Catalysed by beta-citrylglutamate/N-acetylaspartylglutamate synthase: RIMKLB (102351441), RIMKLA (102354509).
  3-Phospho-D-glyceroyl phosphate <=> 2,3-Bisphospho-D-glycerate (R01662, EC 5.4.2.4). Catalysed by bisphosphoglycerate/phosphoglycerate mutase: BPGM.
  2,3-Bisphospho-D-glycerate <=> 3-Phospho-D-glycerate. 2,3-Bisphospho-D-glycerate + Protein histidine <=> 3-Phospho-D-glycerate + Protein N(tau)-phospho-L-histidine (R01516, EC 5.4.2.11). Catalysed by bisphosphoglycerate/phosphoglycerate mutase: BPGM.
  2,3-Bisphospho-D-glycerate <=> 2-Phospho-D-glycerate. 2,3-Bisphospho-D-glycerate + H2O <=> 2-Phospho-D-glycerate + Orthophosphate (R09532, EC 3.1.3.80). Catalysed by multiple inositol-polyphosphate phosphatase / 2,3-bisphosphoglycerate 3-phosphatase: MINPP1 (102349601), MINPP1B (102355063).
  D-Ribulose 5-phosphate <=> D-Ribulose. ATP + D-Ribulose <=> ADP + D-Ribulose 5-phosphate (R01526, EC 2.7.1.47). Catalysed by D-ribulokinase: FGGY (102351597).
  GTP <=> GMP. GTP + H2O <=> GMP + Diphosphate (R00426, EC 3.6.1.9). Catalysed by ectonucleotide pyrophosphatase/phosphodiesterase family member 1/3: ENPP3, ENPP1.
  GMP <=> GDP. GDP + H2O <=> GMP + Orthophosphate (R00328, EC 3.6.1.5, 3.6.1.6). Catalysed by apyrase: ENTPD3, ENTPD8, ENTPD1; ectonucleoside triphosphate diphosphohydrolase 5/6: ENTPD6 (102354256), ENTPD5A (102364924); soluble calcium-activated nucleotidase 1: CANT1 (102345277); ectonucleoside triphosphate diphosphohydrolase 4: ENTPD4 (102364599).
  GDP <=> GTP. GTP + H2O <=> GDP + Orthophosphate (R00335, EC 3.6.1.5). Catalysed by apyrase: ENTPD3, ENTPD8, ENTPD1.
  Guanosine 3'-diphosphate 5'-triphosphate <=> Guanosine 3',5'-bis(diphosphate). Guanosine 3'-diphosphate 5'-triphosphate + H2O <=> Guanosine 3',5'-bis(diphosphate) + Orthophosphate (R03409, EC 3.6.1.11). Catalysed by exopolyphosphatase: PRUNE1 (102354973).
  Guanosine 3',5'-bis(diphosphate) <=> GDP. Guanosine 3',5'-bis(diphosphate) + H2O <=> GDP + Diphosphate (R00336, EC 3.1.7.2). Catalysed by guanosine-3',5'-bis(diphosphate) 3'-pyrophosphohydrolase: HDDC3 (102362192).
  GDP <=> GTP. GTP + Pyruvate <=> GDP + Phosphoenolpyruvate (R00430, EC 2.7.1.40). Catalysed by pyruvate kinase: PKM; pyruvate kinase isozymes R/L: PKLR.
  GTP <=> 3',5'-Cyclic GMP. GTP <=> 3',5'-Cyclic GMP + Diphosphate (R00434, EC 4.6.1.1, 4.6.1.2). Catalysed by guanylate cyclase, other: 102359843; adenylate cyclase 2: ADCY2B (102365947), 102367170; adenylate cyclase 5: ADCY5 (102353581); adenylate cyclase 6: ADCY6A (102366154); adenylate cyclase 7: ADCY7 (102351065); adenylate cyclase 8: ADCY8 (102346737); adenylate cyclase 9: ADCY9A (102363182); adenylate cyclase 10: ADCY10 (102366360); guanylate cyclase soluble subunit alpha: GUCY1A1 (102362175); guanylate cyclase soluble subunit beta: GUCY1B2 (102358088); heat-stable enterotoxin receptor: GUCY2CA (102346928); guanylate cyclase 2D/E: GUCY2D (102362141); guanylate cyclase 2F: GUCY2F (102366428); atrial natriuretic peptide receptor 2: 102366518, NPR2 (102367462); guanylate cyclase 2G: GUCY2G (102351946).
  3',5'-Cyclic GMP <=> GMP. 3',5'-Cyclic GMP + H2O <=> GMP (R01234, EC 3.1.4.17, 3.1.4.35). Catalysed by rod cGMP-specific 3',5'-cyclic phosphodiesterase subunit alpha: PDE6A (102348523); cGMP-inhibited 3',5'-cyclic phosphodiesterase B: PDE3B (102357842); dual 3',5'-cyclic-AMP and -GMP phosphodiesterase 11: PDE11A (102350651), PDE11AL (102362583); calcium/calmodulin-dependent 3',5'-cyclic nucleotide phosphodiesterase: PDE1B (102347663), PDE1A (102348328), PDE1CA (102366722); rod cGMP-specific 3',5'-cyclic phosphodiesterase subunit beta: 102364644; cone cGMP-specific 3',5'-cyclic phosphodiesterase subunit alpha': PDE6C (102366762); retinal rod rhodopsin-sensitive cGMP 3',5'-cyclic phosphodiesterase subunit delta: PDE6D (102349832); high affinity cGMP-specific 3',5'-cyclic phosphodiesterase 9: 102360622, PDE9AA (102365942); cGMP-specific 3',5'-cyclic phosphodiesterase: PDE5AB (102348702); cGMP-dependent 3',5'-cyclic phosphodiesterase: PDE2A (102346945); cAMP and cAMP-inhibited cGMP 3',5'-cyclic phosphodiesterase 10: PDE10A (102357759); cGMP-inhibited 3',5'-cyclic phosphodiesterase A: PDE3A (102362236).
  Guanine <=> GMP. GMP + Diphosphate <=> Guanine + 5-Phospho-alpha-D-ribose 1-diphosphate (R01229, EC 2.4.2.8). Catalysed by hypoxanthine phosphoribosyltransferase: 102350392, HPRT1 (102354389).
  Xanthine <=> Xanthosine 5'-phosphate. Xanthosine 5'-phosphate + Diphosphate <=> Xanthine + 5-Phospho-alpha-D-ribose 1-diphosphate (R02142, EC 2.4.2.8). Catalysed by hypoxanthine phosphoribosyltransferase: 102350392, HPRT1.
  Xanthosine 5'-phosphate <=> Xanthosine. Xanthosine 5'-phosphate + H2O <=> Xanthosine + Orthophosphate (R02719, EC 3.1.3.5). Catalysed by 5'-nucleotidase: NT5M; 5'-nucleotidase: NT5E.
  dGTP <=> dGMP. dGTP + H2O <=> dGMP + Diphosphate (R01855, EC 3.6.1.-). Catalysed by XTP/dITP diphosphohydrolase: ITPA (102365750).
  Deoxyguanosine <=> dGMP. ATP + Deoxyguanosine <=> ADP + dGMP (R01967, EC 2.7.1.113). Catalysed by deoxycitidine/deoxyadenosine/deoxyguanosine kinase: ZGC:110540 (102355337), DCK (102355687); deoxyguanosine kinase: DGUOK (102350480).
  Deoxyguanosine <=> dGMP. dGMP + H2O <=> Deoxyguanosine + Orthophosphate (R01968, EC 3.1.3.5, 3.1.3.89). Catalysed by 5'-nucleotidase: NT5M; 5'-deoxynucleotidase: HDDC2 (102358563); 5'-nucleotidase: NT5E.
  Dihydrofolate <=> Folate. Dihydrofolate + NAD+ <=> Folate + NADH + H+ (R02235, EC 1.5.1.3). Catalysed by dihydrofolate reductase: ZGC:153031, DHFR.
  Folate <=> Tetrahydrofolate. Tetrahydrofolate + 2 NAD+ <=> Folate + 2 NADH + 2 H+ (R00937, EC 1.5.1.3). Catalysed by dihydrofolate reductase: ZGC:153031, DHFR.
  Tetrahydrofolate <=> 10-Formyltetrahydrofolate. 10-Formyltetrahydrofolate + NADP+ + H2O <=> Tetrahydrofolate + CO2 + NADPH + H+ (R00941, EC 1.5.1.6). Catalysed by formyltetrahydrofolate dehydrogenase: ALDH1L1 (102358231), ALDH1L2 (102358739).
  5,10-Methylenetetrahydrofolate <=> 5-Methyltetrahydrofolate. 5-Methyltetrahydrofolate + NADP+ <=> 5,10-Methylenetetrahydrofolate + NADPH + H+ (R01224, EC 1.5.1.53). Catalysed by methylenetetrahydrofolate reductase (NADPH): MTHFR (102358326).
  Tetrahydrofolate <=> Folinic acid. Folinic acid + L-Glutamate <=> Tetrahydrofolate + N-Formyl-L-glutamate (R03189, EC 2.1.2.5). Catalysed by glutamate formiminotransferase / formiminotetrahydrofolate cyclodeaminase: FTCD.
  Folinic acid <=> 5,10-Methenyltetrahydrofolate. ATP + Folinic acid + H+ <=> ADP + Orthophosphate + 5,10-Methenyltetrahydrofolate (R02301, EC 6.3.3.2). Catalysed by 5-formyltetrahydrofolate cyclo-ligase: MTHFS (102363271).
  5,10-Methenyltetrahydrofolate <=> 5-Formiminotetrahydrofolate. 5-Formiminotetrahydrofolate + H+ <=> 5,10-Methenyltetrahydrofolate + Ammonia (R02302, EC 4.3.1.4). Catalysed by glutamate formiminotransferase / formiminotetrahydrofolate cyclodeaminase: FTCD.
  Tetrahydrofolate <=> 10-Formyltetrahydrofolate. L-Methionyl-tRNA + 10-Formyltetrahydrofolate <=> Tetrahydrofolate + N-Formylmethionyl-tRNA (R03940, EC 2.1.2.9). Catalysed by methionyl-tRNA formyltransferase: MTFMT (102363899).
  Tetrahydrofolate <=> 5,10-Methenyltetrahydrofolate. 5'-Phosphoribosylglycinamide + 5,10-Methenyltetrahydrofolate + H2O <=> 5'-Phosphoribosyl-N-formylglycinamide + Tetrahydrofolate (R04326, EC 2.1.2.2). Catalysed by phosphoribosylamine--glycine ligase / phosphoribosylglycinamide formyltransferase / phosphoribosylformylglycinamidine cyclo-ligase: GART.
  Folate <=> Tetrahydrofolate. Tetrahydrofolate + 2 NADP+ <=> Folate + 2 NADPH + 2 H+ (R00940, EC 1.5.1.3). Catalysed by dihydrofolate reductase: ZGC:153031, DHFR.
  Dihydrofolate <=> Folate. Dihydrofolate + NADP+ <=> Folate + NADPH + H+ (R02236, EC 1.5.1.3). Catalysed by dihydrofolate reductase: ZGC:153031, DHFR.
  L-Methionine <=> 4-Methylthio-2-oxobutanoic acid. L-Methionine + H2O + Oxygen <=> 4-Methylthio-2-oxobutanoic acid + Ammonia + Hydrogen peroxide (R00648, EC 1.4.3.2). Catalysed by L-amino-acid oxidase: 102345877, 102355982, 102367420.
  Methanethiol <=> Hydrogen sulfide. Methanethiol + Oxygen + H2O <=> Hydrogen sulfide + Formaldehyde + Hydrogen peroxide (R01851, EC 1.8.3.4). Catalysed by methanethiol oxidase: SELENBP1 (102353480).
  Thiosulfate <=> Sulfite. Thiosulfate + Cyanide ion <=> Sulfite + Thiocyanate (R01931, EC 2.8.1.1). Catalysed by thiosulfate/3-mercaptopyruvate sulfurtransferase: MPST.
  ADP <=> AMP. ADP + H2O <=> AMP + Orthophosphate (R00122, EC 3.6.1.5). Catalysed by apyrase: ENTPD3, ENTPD8, ENTPD1.
  AMP <=> Adenosine. ATP + Adenosine <=> ADP + AMP (R00185, EC 2.7.1.20). Catalysed by adenosine kinase: ADKA (102362351).
  Adenosine <=> Adenine. Adenosine + Orthophosphate <=> Adenine + alpha-D-Ribose 1-phosphate (R01561, EC 2.4.2.1). Catalysed by purine-nucleoside/S-methyl-5'-thioadenosine phosphorylase / adenosine deaminase: LACC1.
  AMP <=> Adenine. AMP + Diphosphate <=> Adenine + 5-Phospho-alpha-D-ribose 1-diphosphate (R00190, EC 2.4.2.7). Catalysed by adenine phosphoribosyltransferase: 102349160, 102351310, 106701921.
  ATP <=> AMP. ATP + H2O <=> AMP + Diphosphate (R00087, EC 3.6.1.9). Catalysed by ectonucleotide pyrophosphatase/phosphodiesterase family member 1/3: ENPP3, ENPP1.
  ATP <=> 3',5'-Cyclic AMP. ATP <=> 3',5'-Cyclic AMP + Diphosphate (R00089, EC 4.6.1.1). Catalysed by adenylate cyclase 2: ADCY2B, 102367170; adenylate cyclase 5: ADCY5; adenylate cyclase 6: ADCY6A; adenylate cyclase 7: ADCY7; adenylate cyclase 8: ADCY8; adenylate cyclase 9: ADCY9A; adenylate cyclase 10: ADCY10.
  3',5'-Cyclic AMP <=> AMP. 3',5'-Cyclic AMP + H2O <=> AMP (R00191, EC 3.1.4.17, 3.1.4.53). Catalysed by cGMP-inhibited 3',5'-cyclic phosphodiesterase B: PDE3B; dual 3',5'-cyclic-AMP and -GMP phosphodiesterase 11: PDE11A, PDE11AL; calcium/calmodulin-dependent 3',5'-cyclic nucleotide phosphodiesterase: PDE1B, PDE1A, PDE1CA; cGMP-dependent 3',5'-cyclic phosphodiesterase: PDE2A; high affinity cAMP-specific 3',5'-cyclic phosphodiesterase 7: PDE7A (102348202), PDE7B (102358174); high affinity cAMP-specific and IBMX-insensitive 3',5'-cyclic phosphodiesterase 8: PDE8A (102351643), PDE8B (102355737); cAMP and cAMP-inhibited cGMP 3',5'-cyclic phosphodiesterase 10: PDE10A; cGMP-inhibited 3',5'-cyclic phosphodiesterase A: PDE3A.
  dATP <=> dADP. dATP + Pyruvate <=> dADP + Phosphoenolpyruvate (R01138, EC 2.7.1.40). Catalysed by pyruvate kinase: PKM; pyruvate kinase isozymes R/L: PKLR.
  dADP <=> dAMP. ATP + dAMP <=> ADP + dADP (R01547, EC 2.7.4.3). Catalysed by adenylate kinase: AK5, AK2, 102360767, AK4, AK1, AK7B, AK8, 106704948; adenylate kinase: AK6; adenylate/nucleoside-diphosphate kinase: AK9.
  dAMP <=> Deoxyadenosine. dAMP + H2O <=> Deoxyadenosine + Orthophosphate (R02088, EC 3.1.3.5, 3.1.3.89). Catalysed by 5'-nucleotidase: NT5M; 5'-deoxynucleotidase: HDDC2; 5'-nucleotidase: NT5E.
  Deoxyadenosine <=> Deoxyinosine. Deoxyadenosine + H2O <=> Deoxyinosine + Ammonia (R02556, EC 3.5.4.4). Catalysed by adenosine deaminase: 102353839.
  dAMP <=> Deoxyadenosine. ATP + Deoxyadenosine <=> ADP + dAMP (R02089, EC 2.7.1.76). Catalysed by deoxycitidine/deoxyadenosine/deoxyguanosine kinase: ZGC:110540, DCK.
  Sulfite <=> Sulfate. Sulfite + Oxygen + H2O <=> Sulfate + Hydrogen peroxide (R00533, EC 1.8.3.1). Catalysed by sulfite oxidase: SUOX (102362612).
  Hydrogen sulfide <=> S-Sulfanylglutathione. Hydrogen sulfide + Glutathione + Quinone <=> S-Sulfanylglutathione + Hydroquinone (R11929, EC 1.8.5.8). Catalysed by eukaryotic sulfide quinone oxidoreductase: SQOR (102357687).
  S-Sulfanylglutathione <=> Sulfite. S-Sulfanylglutathione + Oxygen + H2O <=> Glutathione + Sulfite (R08678, EC 1.13.11.18). Catalysed by sulfur dioxygenase: ETHE1 (102365540).
  Cob(I)yrinate a,c diamide <=> Adenosyl cobyrinate a,c diamide. Cob(I)yrinate a,c diamide + ATP <=> Adenosyl cobyrinate a,c diamide + Triphosphate (R05220, EC 2.5.1.17). Catalysed by cob(I)alamin adenosyltransferase: MMAB.
  1-(5'-Phosphoribosyl)-5-amino-4-imidazolecarboxamide <=> 5-Amino-4-imidazolecarboxyamide. 1-(5'-Phosphoribosyl)-5-amino-4-imidazolecarboxamide + Diphosphate <=> 5-Amino-4-imidazolecarboxyamide + 5-Phospho-alpha-D-ribose 1-diphosphate (R04378, EC 2.4.2.7). Catalysed by adenine phosphoribosyltransferase: 102349160, 102351310, 106701921.
  IMP <=> Hypoxanthine. IMP + Diphosphate <=> Hypoxanthine + 5-Phospho-alpha-D-ribose 1-diphosphate (R01132, EC 2.4.2.8). Catalysed by hypoxanthine phosphoribosyltransferase: 102350392, HPRT1.
  IMP <=> GMP. IMP + Ammonia + NADP+ <=> GMP + NADPH + H+ (R01134, EC 1.7.1.7). Catalysed by GMP reductase: GMPR2 (102345168), GMPR (102349474).
  Dimethylallyl diphosphate <=> tRNA containing 6-isopentenyladenosine. Dimethylallyl diphosphate + tRNA adenine <=> Diphosphate + tRNA containing 6-isopentenyladenosine (R01122, EC 2.5.1.75). Catalysed by tRNA dimethylallyltransferase: TRIT1 (102360123).
  3-Methyl-2-oxobutanoic acid <=> [Dihydrolipoyllysine-residue (2-methylpropanoyl)transferase] S-(2-methylpropanoyl)dihydrolipoyllysine. 3-Methyl-2-oxobutanoic acid + Enzyme N6-(lipoyl)lysine <=> [Dihydrolipoyllysine-residue (2-methylpropanoyl)transferase] S-(2-methylpropanoyl)dihydrolipoyllysine + CO2 (R01701, EC 1.2.4.4). Catalysed by 2-oxoisovalerate dehydrogenase E1 component subunit alpha: BCKDHA; 2-oxoisovalerate dehydrogenase E1 component subunit beta: BCKDHB.
  2-Oxobutanoate <=> 2-(alpha-Hydroxypropyl)thiamine diphosphate. 2-Oxobutanoate + Thiamin diphosphate <=> 2-(alpha-Hydroxypropyl)thiamine diphosphate + CO2 (R10996, EC 1.2.4.4). Catalysed by 2-oxoisovalerate dehydrogenase E1 component subunit alpha: BCKDHA; 2-oxoisovalerate dehydrogenase E1 component subunit beta: BCKDHB.
  2-(alpha-Hydroxypropyl)thiamine diphosphate <=> Enzyme N6-(S-propyldihydrolipoyl)lysine. 2-(alpha-Hydroxypropyl)thiamine diphosphate + Enzyme N6-(lipoyl)lysine <=> Enzyme N6-(S-propyldihydrolipoyl)lysine + Thiamin diphosphate (R10997, EC 1.2.4.4). Catalysed by 2-oxoisovalerate dehydrogenase E1 component subunit alpha: BCKDHA; 2-oxoisovalerate dehydrogenase E1 component subunit beta: BCKDHB.
  (S)-3-Methyl-2-oxopentanoic acid <=> [Dihydrolipoyllysine-residue (2-methylpropanoyl)transferase] S-(2-methylbutanoyl)dihydrolipoyllysine. (S)-3-Methyl-2-oxopentanoic acid + Enzyme N6-(lipoyl)lysine <=> [Dihydrolipoyllysine-residue (2-methylpropanoyl)transferase] S-(2-methylbutanoyl)dihydrolipoyllysine + CO2 (R04225, EC 1.2.4.4). Catalysed by 2-oxoisovalerate dehydrogenase E1 component subunit alpha: BCKDHA; 2-oxoisovalerate dehydrogenase E1 component subunit beta: BCKDHB.
  (S)-2-Methylbutanoyl-CoA <=> [Dihydrolipoyllysine-residue (2-methylpropanoyl)transferase] S-(2-methylbutanoyl)dihydrolipoyllysine. (S)-2-Methylbutanoyl-CoA + Enzyme N6-(dihydrolipoyl)lysine <=> CoA + [Dihydrolipoyllysine-residue (2-methylpropanoyl)transferase] S-(2-methylbutanoyl)dihydrolipoyllysine (R03174, EC 2.3.1.168). Catalysed by 2-oxoisovalerate dehydrogenase E2 component (dihydrolipoyl transacylase): DBT.
  D-Fructose <=> D-Fructose 6-phosphate. ATP + D-Fructose <=> ADP + D-Fructose 6-phosphate (R00760, EC 2.7.1.1). Catalysed by hexokinase: HK3, HK2, HKDC1, HK1.
  D-Fructose <=> D-Fructose 1-phosphate. ATP + D-Fructose <=> ADP + D-Fructose 1-phosphate (R00866, EC 2.7.1.3). Catalysed by ketohexokinase: KHK (102364548).
  D-Fructose 1-phosphate <=> Glycerone phosphate. D-Fructose 1-phosphate <=> Glycerone phosphate + D-Glyceraldehyde (R02568, EC 4.1.2.13). Catalysed by fructose-bisphosphate aldolase, class I: ALDOCB, ALDOB, ALDOA.
  alpha-D-Glucose <=> beta-D-Glucose (R01602, EC 5.1.3.3). Catalysed by aldose 1-epimerase: GALM.
  beta-D-Glucose <=> beta-D-Glucose 6-phosphate. ATP + beta-D-Glucose <=> ADP + beta-D-Glucose 6-phosphate (R01600, EC 2.7.1.1, 2.7.1.2). Catalysed by hexokinase: HK3, HK2, HKDC1, HK1; glucokinase: GCK.
  beta-D-Glucose <=> beta-D-Glucose 6-phosphate. beta-D-Glucose + ADP <=> beta-D-Glucose 6-phosphate + AMP (R09086, EC 2.7.1.147). Catalysed by ADP-dependent glucokinase: ADPGK2, ADPGK.
  alpha-D-Glucose <=> Dextrin. Dextrin + H2O <=> D-Glucose + Dextrin (R01791, EC 3.2.1.3). Catalysed by maltase-glucoamylase: SI (102351524).
  alpha-D-Glucose 6-phosphate <=> alpha-D-Glucose. alpha-D-Glucose 6-phosphate + H2O <=> alpha-D-Glucose + Orthophosphate (R01788, EC 3.1.3.9). Catalysed by glucose-6-phosphatase: G6PC2 (102352326), G6PC3 (102353877), G6PC1A.2 (102366630).
  (Man)1 (Ser/Thr)1 <=> (GlcNAc)1 (Man)1 (Ser/Thr)1. UDP-N-acetyl-D-glucosamine + G13027 <=> UDP + G13026 (R07619, EC 2.4.1.-). Catalysed by beta-1,2-N-acetylglucosaminyltransferase: POMGNT1 (102348486).
  (GlcNAc)1 (Man)1 (Ser/Thr)1 <=> (GlcNAc)2 (Man)1 (Ser/Thr)1. UDP-N-acetyl-D-glucosamine + G13026 <=> UDP + G13028 (R07621, EC 2.4.1.-). Catalysed by mannosyl alpha-1,6-glycoprotein beta-1,6-N-acetyl-glucosaminyltransferase, isozyme B: MGAT5B.
  CTP <=> CMP. CTP + H2O <=> CMP + Diphosphate (R00515, EC 3.6.1.9, 3.6.1.-). Catalysed by ectonucleotide pyrophosphatase/phosphodiesterase family member 1/3: ENPP3, ENPP1; putative bifunctional nucleoside triphosphate pyrophosphatase / methyltransferase: ASMTL (102349285).
